Urea cycle in Klebsiella pneumoniae hvKP1
Subsystem of AGORA2 Klebsiella pneumoniae hvKP1, a genome-scale metabolic model of Klebsiella pneumoniae hvKP1, version 2.01. It holds 9 reactions and 22 genes.
Reactions are grouped by the subsystem they have in other AGORA2 strains.

1. N-acetylglutamate synthase, EC 2.3.1.1
   Acetyl-CoA + L-glutamate -> N-acetyl-L-glutamate(2-) + CoA + H+  (cytoplasm)
   Genes: 1267897.3.1936_1.peg

2. Acetylornithine deacetylase, reversible, EC 3.5.1.14, 3.5.1.16
   N(2)-acetyl-L-ornithine + H2O <-> Acetate + Ornithine  (cytoplasm)
   Genes: 1267897.3.207_10.peg or 1267897.3.3614_8.peg or 1267897.3.3911_14.peg or 1267897.3.4219_14.peg or 1267897.3.472_10.peg

3. Glycine Amidinotransferase, Cytosolic, EC 2.1.4.1
   L-arginine + Glycine <-> guanidinoacetic acid + Ornithine  (cytoplasm)
   Genes: WP_004174884.1 or G057_RS12585 or WP_002887897.1 or G057_RS14600 or WP_004183650.1 or G057_RS15850 or G057_RS09000

4. ornithine carbamoyltransferase, EC 2.1.3.3
   Carbamoyl phosphate + Ornithine <-> L-citrulline + H+ + phosphate  (cytoplasm)
   Genes: 1267897.3.767_21.peg

5. Ornithine Decarboxylase, EC 4.1.1.17
   H+ + Ornithine -> CO2 + Putrescine  (cytoplasm)
   Genes: WP_004149820.1 or G057_RS18060 or G057_RS15540 or WP_004211898.1

6. Spermidine Synthase, EC 2.5.1.16
   S-Adenosylmethioninamine + Putrescine -> 5-Methylthioadenosine + H+ + Spermidine  (cytoplasm)
   Genes: G057_RS16140

7. N-acetyl-g-glutamyl-phosphate reductase, EC 1.2.1.38
   2-acetamido-5-oxopentanoate + NADP+ + phosphate <-> N-acetyl-L-gamma-glutamyl phosphate(3-) + H+ + NADPH  (cytoplasm)
   Genes: 1267897.3.2148_5.peg

8. Arginase, EC 3.5.3.1
   L-arginine + H2O -> Ornithine + Urea  (cytoplasm)
   Genes: WP_004176596.1 or G057_RS01605

9. L-Glutamate 5-Semialdehyde Dehydratase (Spontaneous)
   L-Glutamate 5-semialdehyde -> 1-Pyrroline-5-carboxylate + H2O + H+  (cytoplasm)